A KEGG organism pathway
Organism: Austrofundulus limnaeus (annual killifish) (Eukaryotes > Animals > Fishes > other Teleostei)
Genes are placed on KEGG's reference pathway by orthology. The organism may not use every step.

Reaction sequence 1
1. UDP-N-acetyl-alpha-D-glucosamine => N-Acetyl-D-mannosamine. UDP-N-acetyl-alpha-D-glucosamine + H2O <=> N-Acetyl-D-mannosamine + UDP (R00414, EC 3.2.1.183). Catalysed by bifunctional UDP-N-acetylglucosamine 2-epimerase / N-acetylmannosamine kinase: gne (106528332).
2. N-Acetyl-D-mannosamine => N-Acetyl-D-mannosamine 6-phosphate. ATP + N-Acetyl-D-mannosamine <=> ADP + N-Acetyl-D-mannosamine 6-phosphate (R02705, EC 2.7.1.60). Catalysed by bifunctional UDP-N-acetylglucosamine 2-epimerase / N-acetylmannosamine kinase: gne.
3. N-Acetyl-D-mannosamine 6-phosphate => N-Acetylneuraminate 9-phosphate. N-Acetylneuraminate 9-phosphate + Orthophosphate <=> N-Acetyl-D-mannosamine 6-phosphate + Phosphoenolpyruvate + H2O (R04435, EC 2.5.1.56, 2.5.1.57). Catalysed by sialic acid synthase: nansa (106528334).
4. N-Acetylneuraminate 9-phosphate => N-Acetylneuraminate. N-Acetylneuraminate 9-phosphate + H2O <=> N-Acetylneuraminate + Orthophosphate (R01805, EC 3.1.3.29). Catalysed by N-acylneuraminate-9-phosphatase: nanp (106525584).
5. N-Acetylneuraminate <=> CMP-N-acetylneuraminate. CTP + N-Acetylneuraminate <=> Diphosphate + CMP-N-acetylneuraminate (R01117, EC 2.7.7.43). Catalysed by N-acylneuraminate/3-deoxy-D-glycero-D-galacto-nononate cytidylyltransferase: 106519069, 106519070.
6. CMP-N-acetylneuraminate <=> CMP-N-glycoloylneuraminate. CMP-N-acetylneuraminate + 2 Ferrocytochrome b5 + Oxygen + 2 H+ <=> CMP-N-glycoloylneuraminate + 2 Ferricytochrome b5 + H2O (R01115, EC 1.14.18.2). Catalysed by CMP-N-acetylneuraminate monooxygenase: cmah (106522556).

Reaction sequence 2
1. D-Fructose 6-phosphate => D-Glucosamine 6-phosphate. L-Glutamine + D-Fructose 6-phosphate <=> L-Glutamate + D-Glucosamine 6-phosphate (R00768, EC 2.6.1.16). Catalysed by glutamine---fructose-6-phosphate transaminase (isomerizing): gfpt2 (106517552), gfpt1 (106520162).
2. D-Glucosamine 6-phosphate => N-Acetyl-D-glucosamine 6-phosphate. Acetyl-CoA + D-Glucosamine 6-phosphate <=> CoA + N-Acetyl-D-glucosamine 6-phosphate (R02058, EC 2.3.1.4). Catalysed by glucosamine-phosphate N-acetyltransferase: gnpnat1 (106514982).
3. N-Acetyl-D-glucosamine 6-phosphate <=> N-Acetyl-alpha-D-glucosamine 1-phosphate (R08193, EC 5.4.2.3). Catalysed by phosphoacetylglucosamine mutase: pgm3 (106520035).
4. N-Acetyl-alpha-D-glucosamine 1-phosphate => UDP-N-acetyl-alpha-D-glucosamine. UTP + N-Acetyl-alpha-D-glucosamine 1-phosphate <=> Diphosphate + UDP-N-acetyl-alpha-D-glucosamine (R00416, EC 2.7.7.23). Catalysed by UDP-N-acetylglucosamine/UDP-N-acetylgalactosamine diphosphorylase: 106511189, 106535108, uap1 (106535236).

Reaction sequence 3
1. alpha-D-Glucose => alpha-D-Glucose 6-phosphate. ATP + alpha-D-Glucose <=> ADP + alpha-D-Glucose 6-phosphate (R01786, EC 2.7.1.1, 2.7.1.2). Catalysed by hexokinase: 106513160, 106513162, hk3 (106514665), 106528469, hk2 (106531304); glucokinase: gck (106519906).
2. alpha-D-Glucose 6-phosphate => D-Glucose 1-phosphate. D-Glucose 1-phosphate <=> alpha-D-Glucose 6-phosphate (R00959, EC 5.4.2.2). Catalysed by phosphoglucomutase: pgm1 (106521640), 106529616; phosphoglucomutase / phosphopentomutase: pgm2 (106520929).
3. D-Glucose 1-phosphate => UDP-glucose. UTP + D-Glucose 1-phosphate <=> Diphosphate + UDP-glucose (R00289, EC 2.7.7.9). Catalysed by UTP--glucose-1-phosphate uridylyltransferase: ugp2b (106526770), 106535767.

Reaction sequence 4
1. D-Mannose => D-Mannose 6-phosphate. ATP + D-Mannose <=> ADP + D-Mannose 6-phosphate (R01326, EC 2.7.1.1). Catalysed by hexokinase: 106513160, 106513162, hk3, 106528469, hk2.
2. D-Mannose 6-phosphate <=> D-Mannose 1-phosphate (R01818, EC 5.4.2.8). Catalysed by phosphomannomutase: pmm2 (106511309), pmm1 (106520687).
3. D-Mannose 1-phosphate => GDP-mannose. GTP + D-Mannose 1-phosphate <=> Diphosphate + GDP-mannose (R00885, EC 2.7.7.13). Catalysed by mannose-1-phosphate guanylyltransferase: gmppb (106525051), gmppaa (106525763).

Reaction sequence 5
1. alpha-D-Galactose => alpha-D-Galactose 1-phosphate. ATP + alpha-D-Galactose <=> ADP + alpha-D-Galactose 1-phosphate (R01092, EC 2.7.1.6). Catalysed by galactokinase: galk1 (106518998).
2. alpha-D-Galactose 1-phosphate => UDP-alpha-D-galactose. UDP-glucose + alpha-D-Galactose 1-phosphate <=> D-Glucose 1-phosphate + UDP-alpha-D-galactose (R00955, EC 2.7.7.12). Catalysed by UDPglucose--hexose-1-phosphate uridylyltransferase: galt (106513594).

Reaction sequence 6
1. GDP-mannose => GDP-4-dehydro-6-deoxy-D-mannose. GDP-mannose <=> GDP-4-dehydro-6-deoxy-D-mannose + H2O (R00888, EC 4.2.1.47). Catalysed by GDPmannose 4,6-dehydratase: gmds (106524198), 106536316.
2. GDP-4-dehydro-6-deoxy-D-mannose => GDP-L-fucose. GDP-L-fucose + NADP+ <=> GDP-4-dehydro-6-deoxy-D-mannose + NADPH + H+ (R05692, EC 1.1.1.271). Catalysed by GDP-L-fucose synthase: tsta3 (106524199).

Reaction sequence 7
1. L-Fucose => L-Fucose 1-phosphate. ATP + L-Fucose <=> ADP + L-Fucose 1-phosphate (R03161, EC 2.7.1.52). Catalysed by fucokinase: fcsk (106527958).
2. L-Fucose 1-phosphate => GDP-L-fucose. GTP + L-Fucose 1-phosphate <=> Diphosphate + GDP-L-fucose (R01951, EC 2.7.7.30). Catalysed by fucose-1-phosphate guanylyltransferase: fpgt (106513880).

Reaction sequence 8 (genes listed for only part of it)
1. UDP-glucose => UDP-glucuronate. UDP-glucose + H2O + 2 NAD+ <=> UDP-glucuronate + 2 NADH + 2 H+ (R00286, EC 1.1.1.22). Catalysed by UDPglucose 6-dehydrogenase: ugdh (106535450).
2. UDP-glucuronate => UDP-D-xylose. UDP-glucuronate <=> UDP-D-xylose + CO2 (R01384, EC 4.1.1.35). Catalysed by UDP-glucuronate decarboxylase: uxs1 (106519826).
3. UDP-D-xylose <=> UDP-L-arabinose. Reaction R01473. No gene is listed for this step.

Reaction sequence 9 (genes listed for only part of it)
1. myo-Inositol => D-Glucuronate. myo-Inositol + Oxygen <=> D-Glucuronate + H2O (R01184, EC 1.13.99.1). Catalysed by inositol oxygenase: miox (106514297).
2. D-Glucuronate => D-Glucuronate 1-phosphate. ATP + D-Glucuronate <=> ADP + D-Glucuronate 1-phosphate (R01476, EC 2.7.1.43). Catalysed by glucuronokinase: gkup (106527866).
3. D-Glucuronate 1-phosphate => UDP-glucuronate. Reaction R01381. No gene is listed for this step.

Further reactions
  dTDP-glucose => dTDP-4-oxo-6-deoxy-D-glucose. dTDP-glucose <=> dTDP-4-oxo-6-deoxy-D-glucose + H2O (R06513, EC 4.2.1.46). Catalysed by dTDP-glucose 4,6-dehydratase: tgds (106529292).
  D-Fructose 6-phosphate <=> D-Mannose 6-phosphate. D-Mannose 6-phosphate <=> D-Fructose 6-phosphate (R00772, EC 5.3.1.8). Catalysed by mannose-6-phosphate isomerase: mpi (106526637).
  N-Acetyl-alpha-D-galactosamine 1-phosphate => UDP-N-acetyl-D-galactosamine. UTP + N-Acetyl-alpha-D-galactosamine 1-phosphate <=> Diphosphate + UDP-N-acetyl-D-galactosamine (R10183, EC 2.7.7.83). Catalysed by UDP-N-acetylglucosamine/UDP-N-acetylgalactosamine diphosphorylase: 106511189, 106535108, uap1.
  D-Mannose 6-phosphate => 3-Deoxy-D-glycero-D-galacto-non-2-ulopyranosonate 9-phosphate. Phosphoenolpyruvate + D-Mannose 6-phosphate + H2O <=> 3-Deoxy-D-glycero-D-galacto-non-2-ulopyranosonate 9-phosphate + Orthophosphate (R11439, EC 2.5.1.132). Catalysed by sialic acid synthase: nansa.
  3-Deoxy-D-glycero-D-galacto-non-2-ulopyranosonate => CMP-3-deoxy-D-glycero-D-galacto-non-2-ulopyranosonate. CTP + 3-Deoxy-D-glycero-D-galacto-non-2-ulopyranosonate <=> Diphosphate + CMP-3-deoxy-D-glycero-D-galacto-non-2-ulopyranosonate (R11441, EC 2.7.7.92). Catalysed by N-acylneuraminate/3-deoxy-D-glycero-D-galacto-nononate cytidylyltransferase: 106519069, 106519070.
  N-Acetyl-D-glucosamine => N-Acetyl-D-glucosamine 6-phosphate. ATP + N-Acetyl-D-glucosamine <=> ADP + N-Acetyl-D-glucosamine 6-phosphate (R01201, EC 2.7.1.59). Catalysed by N-acetylglucosamine kinase: nagk (106524994).
  UDP-glucose <=> UDP-alpha-D-galactose (R00291, EC 5.1.3.2). Catalysed by UDP-glucose 4-epimerase: gale (106519296).
  alpha-D-Glucose 6-phosphate <=> D-Fructose 6-phosphate (R13199, EC 5.3.1.9). Catalysed by glucose-6-phosphate isomerase: gpia (106531021), 106536940.
  D-Fructose => D-Fructose 6-phosphate. ATP + D-Fructose <=> ADP + D-Fructose 6-phosphate (R00760, EC 2.7.1.1). Catalysed by hexokinase: 106513160, 106513162, hk3, 106528469, hk2.
  D-Glucosamine => D-Glucosamine 6-phosphate. ATP + D-Glucosamine <=> ADP + D-Glucosamine 6-phosphate (R01961, EC 2.7.1.1). Catalysed by hexokinase: 106513160, 106513162, hk3, 106528469, hk2.
  N-Acetyl-D-galactosamine => N-Acetyl-alpha-D-galactosamine 1-phosphate. N-Acetyl-D-galactosamine + ATP <=> N-Acetyl-alpha-D-galactosamine 1-phosphate + ADP (R08967, EC 2.7.1.157). Catalysed by N-acetylgalactosamine kinase: galk2 (106526835).

This pathway is Biosynthesis of nucleotide sugars - Austrofundulus limnaeus (annual killifish).
KEGG pathway alim01250
Class: Pathway map

Modules complete in this genome
  UDP-Glc biosynthesis, Glc => UDP-Glc (M00549)
  UDP-Gal biosynthesis, Gal => UDP-Gal (M00554)
  UDP-GlcNAc biosynthesis, eukaryotes, Fru-6P => UDP-GlcNAc (M00892)
  CMP-Neu5Ac/Neu5Gc biosynthesis, animals, UDP-GlcNAc => CMP-Neu5Ac => CMP-Neu5Gc (M00955)
  GDP-L-Fuc biosynthesis, GDP-Man => GDP-L-Fuc (M01016)
  UDP-GlcNAc biosynthesis, GlcNAc => UDP-GlcNAc (M01003)
  GDP-Man biosynthesis, Man => GDP-Man (M01015)
  GDP-L-Fuc biosynthesis, L-Fuc => GDP-L-Fuc (M01001)
  GDP-Man biosynthesis, Fru-6P => GDP-Man (M01000)
